Pathway: Carbon metabolism - Lutzomyia longipalpis
KEGG pathway lll01200
Organism: Lutzomyia longipalpis (Eukaryotes > Animals > Insects > Diptera)
Genes are placed on KEGG's reference pathway by orthology. The organism may not use every step.
Only part of this genome's gene assignments is listed here.
Class: Pathway map

[Pentose phosphate pathway (Pentose phosphate cycle) (module M00004, complete in this genome)]
1. beta-D-Glucose 6-phosphate => D-Glucono-1,5-lactone 6-phosphate. beta-D-Glucose 6-phosphate + NADP+ <=> D-Glucono-1,5-lactone 6-phosphate + NADPH + H+ (R02736, EC 1.1.1.363, 1.1.1.49). Catalysed by glucose-6-phosphate 1-dehydrogenase: Zw (129790695). Alternatively: beta-D-Glucose 6-phosphate + NAD+ <=> D-Glucono-1,5-lactone 6-phosphate + NADH + H+ (R10907, EC 1.1.1.363). Catalysed by glucose-6-phosphate 1-dehydrogenase: Zw.
2. D-Glucono-1,5-lactone 6-phosphate => 6-Phospho-D-gluconate. D-Glucono-1,5-lactone 6-phosphate + H2O <=> 6-Phospho-D-gluconate (R02035, EC 3.1.1.31). Catalysed by 6-phosphogluconolactonase: 129795091.
3. 6-Phospho-D-gluconate => D-Ribulose 5-phosphate. 6-Phospho-D-gluconate + NADP+ <=> D-Ribulose 5-phosphate + CO2 + NADPH + H+ (R01528, EC 1.1.1.44). Catalysed by 6-phosphogluconate dehydrogenase: Pgd (129793231). Alternatively: 6-Phospho-D-gluconate + NAD+ <=> D-Ribulose 5-phosphate + CO2 + NADH + H+ (R10221, EC 1.1.1.343). Catalysed by 6-phosphogluconate dehydrogenase: Pgd.
4. D-Ribulose 5-phosphate <=> D-Xylulose 5-phosphate (R01529, EC 5.1.3.1). Catalysed by ribulose-phosphate 3-epimerase: Rpe (129792285).
5. From the product of step 3: D-Ribulose 5-phosphate <=> D-Ribose 5-phosphate. D-Ribose 5-phosphate <=> D-Ribulose 5-phosphate (R01056, EC 5.3.1.6). Catalysed by ribose 5-phosphate isomerase A: Rpi (129797112).
6. D-Ribose 5-phosphate + D-Xylulose 5-phosphate <=> Sedoheptulose 7-phosphate + D-Glyceraldehyde 3-phosphate. Sedoheptulose 7-phosphate + D-Glyceraldehyde 3-phosphate <=> D-Ribose 5-phosphate + D-Xylulose 5-phosphate (R01641, EC 2.2.1.1). Catalysed by transketolase: 129797518.
7. Sedoheptulose 7-phosphate + D-Glyceraldehyde 3-phosphate <=> D-Erythrose 4-phosphate + D-Fructose 6-phosphate (R08575, EC 2.2.1.2). Catalysed by transaldolase: Taldo (129797647).
8. D-Erythrose 4-phosphate + D-Xylulose 5-phosphate <=> D-Fructose 6-phosphate + D-Glyceraldehyde 3-phosphate. D-Fructose 6-phosphate + D-Glyceraldehyde 3-phosphate <=> D-Erythrose 4-phosphate + D-Xylulose 5-phosphate (R01067, EC 2.2.1.1). Catalysed by transketolase: 129797518.
9. D-Fructose 6-phosphate <=> alpha-D-Glucose 6-phosphate. alpha-D-Glucose 6-phosphate <=> D-Fructose 6-phosphate (R13199, EC 5.3.1.9). Catalysed by glucose-6-phosphate isomerase: Pgi (129796683).
10. alpha-D-Glucose 6-phosphate <=> beta-D-Glucose 6-phosphate (R02739, EC 5.3.1.9). Catalysed by glucose-6-phosphate isomerase: Pgi.

[Glycolysis (Embden-Meyerhof pathway), glucose => pyruvate (module M00001, complete in this genome)]
1. alpha-D-Glucose => alpha-D-Glucose 6-phosphate. alpha-D-Glucose + ADP <=> alpha-D-Glucose 6-phosphate + AMP (R09085, EC 2.7.1.147). Catalysed by ADP-dependent glucokinase: 129785849.
2. alpha-D-Glucose 6-phosphate <=> D-Fructose 6-phosphate. Reaction R13199 (Pgi), as in step 9 of module M00004.
3. D-Fructose 6-phosphate => D-Fructose 1,6-bisphosphate. ATP + D-Fructose 6-phosphate <=> ADP + D-Fructose 1,6-bisphosphate (R00756, EC 2.7.1.11). Catalysed by 6-phosphofructokinase 1: Pfk (129793486).
4. D-Fructose 1,6-bisphosphate <=> Glycerone phosphate + D-Glyceraldehyde 3-phosphate (R01068, EC 4.1.2.13). Catalysed by fructose-bisphosphate aldolase, class I: Ald1 (129787609).
5. Glycerone phosphate <=> D-Glyceraldehyde 3-phosphate. D-Glyceraldehyde 3-phosphate <=> Glycerone phosphate (R01015, EC 5.3.1.1). Catalysed by triosephosphate isomerase (TIM): Tpi (129785895).
6. D-Glyceraldehyde 3-phosphate <=> 3-Phospho-D-glyceroyl phosphate. D-Glyceraldehyde 3-phosphate + Orthophosphate + NAD+ <=> 3-Phospho-D-glyceroyl phosphate + NADH + H+ (R01061, EC 1.2.1.12). Catalysed by glyceraldehyde 3-phosphate dehydrogenase (phosphorylating): 129789725.
7. 3-Phospho-D-glyceroyl phosphate <=> 3-Phospho-D-glycerate. ATP + 3-Phospho-D-glycerate <=> ADP + 3-Phospho-D-glyceroyl phosphate (R01512, EC 2.7.2.3). Catalysed by phosphoglycerate kinase: Pgk (129793985).
8. 3-Phospho-D-glycerate <=> 2-Phospho-D-glycerate. 2-Phospho-D-glycerate <=> 3-Phospho-D-glycerate (R01518, EC 5.4.2.11). Catalysed by 2,3-bisphosphoglycerate-dependent phosphoglycerate mutase: 129787764.
9. 2-Phospho-D-glycerate <=> Phosphoenolpyruvate. 2-Phospho-D-glycerate <=> Phosphoenolpyruvate + H2O (R00658, EC 4.2.1.11). Catalysed by enolase 1/2/3: Eno (129791915).
10. Phosphoenolpyruvate => Pyruvate. ATP + Pyruvate <=> ADP + Phosphoenolpyruvate (R00200, EC 2.7.1.40). Catalysed by pyruvate kinase: 129787323.

[Malonate semialdehyde pathway, propanoyl-CoA => acetyl-CoA (module M00013, complete in this genome)]
1. Propanoyl-CoA => Propenoyl-CoA. Propanoyl-CoA + Oxygen <=> Propenoyl-CoA + Hydrogen peroxide (R12356, EC 1.3.3.6). Catalysed by acyl-CoA oxidase: 129788988, ACOX1 (129792591).
2. Propenoyl-CoA => 3-Hydroxypropionyl-CoA. 3-Hydroxypropionyl-CoA <=> Propenoyl-CoA + H2O (R03045, EC 4.2.1.17). Catalysed by enoyl-CoA hydratase: Echs1 (129795671).
3. 3-Hydroxypropionyl-CoA => 3-Hydroxypropanoate. 3-Hydroxypropanoate + CoA <=> 3-Hydroxypropionyl-CoA + H2O (R03158, EC 3.1.2.4). Catalysed by 3-hydroxyisobutyryl-CoA hydrolase: Hibch (129786751).
4. 3-Hydroxypropanoate => 3-Oxopropanoate. 3-Hydroxypropanoate + NAD+ <=> 3-Oxopropanoate + NADH + H+ (R01608, EC 1.1.1.59). Catalysed by 3-hydroxyisobutyrate/3-hydroxypropionate dehydrogenase: 129791615.
5. 3-Oxopropanoate => Acetyl-CoA. 3-Oxopropanoate + CoA + NAD+ <=> Acetyl-CoA + CO2 + NADH + H+ (R00705, EC 1.2.1.18, 1.2.1.27). Catalysed by malonate-semialdehyde dehydrogenase (acetylating) / methylmalonate-semialdehyde dehydrogenase: 129787571. Alternatively: 3-Oxopropanoate + CoA + NADP+ <=> Acetyl-CoA + CO2 + NADPH + H+ (R00706, EC 1.2.1.18). Catalysed by malonate-semialdehyde dehydrogenase (acetylating) / methylmalonate-semialdehyde dehydrogenase: 129787571.

[Citrate cycle, second carbon oxidation, 2-oxoglutarate => oxaloacetate (module M00011, complete in this genome)]
1. 2-Oxoglutarate + Enzyme N6-(lipoyl)lysine => [Dihydrolipoyllysine-residue succinyltransferase] S-succinyldihydrolipoyllysine. 2-Oxoglutarate + Thiamin diphosphate <=> 3-Carboxy-1-hydroxypropyl-ThPP + CO2 (R00621, EC 1.2.4.2). Catalysed by 2-oxoglutarate dehydrogenase E1 component: Nc73EF (129792530). Then: 3-Carboxy-1-hydroxypropyl-ThPP + Enzyme N6-(lipoyl)lysine <=> [Dihydrolipoyllysine-residue succinyltransferase] S-succinyldihydrolipoyllysine + Thiamin diphosphate (R03316, EC 1.2.4.2). Catalysed by 2-oxoglutarate dehydrogenase E1 component: Nc73EF. Alternatively: 2-Oxoglutarate + Enzyme N6-(lipoyl)lysine <=> [Dihydrolipoyllysine-residue succinyltransferase] S-succinyldihydrolipoyllysine + CO2 (R01700, EC 1.2.4.2). Catalysed by 2-oxoglutarate dehydrogenase E1 component: Nc73EF.
2. [Dihydrolipoyllysine-residue succinyltransferase] S-succinyldihydrolipoyllysine => Succinyl-CoA + Enzyme N6-(dihydrolipoyl)lysine. Succinyl-CoA + Enzyme N6-(dihydrolipoyl)lysine <=> CoA + [Dihydrolipoyllysine-residue succinyltransferase] S-succinyldihydrolipoyllysine (R02570, EC 2.3.1.61). Catalysed by 2-oxoglutarate dehydrogenase E2 component (dihydrolipoamide succinyltransferase): 129790701.
3. Enzyme N6-(dihydrolipoyl)lysine => Enzyme N6-(lipoyl)lysine. Enzyme N6-(dihydrolipoyl)lysine + NAD+ <=> Enzyme N6-(lipoyl)lysine + NADH + H+ (R07618, EC 1.8.1.4). Catalysed by dihydrolipoyl dehydrogenase: 129794906.
4. Succinyl-CoA <=> Succinate. GTP + Succinate + CoA <=> GDP + Orthophosphate + Succinyl-CoA (R00432, EC 6.2.1.4). Catalysed by succinyl-CoA synthetase alpha subunit: Scsalpha1 (129792440). Alternatively: ITP + Succinate + CoA <=> IDP + Orthophosphate + Succinyl-CoA (R00727, EC 6.2.1.4). Catalysed by succinyl-CoA synthetase alpha subunit: Scsalpha1.
5. Succinate <=> Fumarate. Quinone + Succinate <=> Hydroquinone + Fumarate (R02164, EC 1.3.5.1). Catalysed by succinate dehydrogenase (ubiquinone) flavoprotein subunit: SdhA (129794869); succinate dehydrogenase (ubiquinone) iron-sulfur subunit: 129792055; succinate dehydrogenase (ubiquinone) cytochrome b560 subunit: 129796250; succinate dehydrogenase (ubiquinone) membrane anchor subunit: SdhD (129787649).
6. Fumarate <=> (S)-Malate. (S)-Malate <=> Fumarate + H2O (R01082, EC 4.2.1.2). Catalysed by fumarate hydratase, class II: 129796928.
7. (S)-Malate <=> Oxaloacetate. (S)-Malate + NAD+ <=> Oxaloacetate + NADH + H+ (R00342, EC 1.1.1.37). Catalysed by malate dehydrogenase: Mdh1 (129791066); malate dehydrogenase: Mdh2 (129797305).

[Glycine cleavage system (module M00621, complete in this genome)]
1. Glycine + Lipoylprotein <=> [Protein]-S8-aminomethyldihydrolipoyllysine + CO2 (R03425, EC 1.4.4.2). Catalysed by glycine cleavage system P protein (glycine dehydrogenase): 129794950.
2. [Protein]-S8-aminomethyldihydrolipoyllysine + Tetrahydrofolate <=> Dihydrolipoylprotein + 5,10-Methylenetetrahydrofolate + Ammonia (R04125, EC 2.1.2.10). Catalysed by glycine cleavage system T protein (aminomethyltransferase): 129796147.
3. Dihydrolipoylprotein => Lipoylprotein. Dihydrolipoylprotein + NAD+ <=> Lipoylprotein + NADH + H+ (R03815, EC 1.8.1.4). Catalysed by dihydrolipoyl dehydrogenase: 129794906.
4. From the substrate of step 2: Glycine + Tetrahydrofolate => Ammonia + 5,10-Methylenetetrahydrofolate. Glycine + Tetrahydrofolate + NAD+ <=> 5,10-Methylenetetrahydrofolate + Ammonia + CO2 + NADH + H+ (R01221, EC 1.4.1.27). Catalysed by glycine cleavage system P protein (glycine dehydrogenase): 129794950; dihydrolipoyl dehydrogenase: 129794906; glycine cleavage system T protein (aminomethyltransferase): 129796147; glycine cleavage system H protein: ppl (129793083).

[Serine biosynthesis, glycerate-3P => serine (module M00020, complete in this genome)]
1. 3-Phospho-D-glycerate => 3-Phosphonooxypyruvate. 3-Phospho-D-glycerate + NAD+ <=> 3-Phosphonooxypyruvate + NADH + H+ (R01513, EC 1.1.1.95). Catalysed by D-3-phosphoglycerate dehydrogenase / 2-oxoglutarate reductase: 129790006.
2. 3-Phosphonooxypyruvate => O-Phospho-L-serine. O-Phospho-L-serine + 2-Oxoglutarate <=> 3-Phosphonooxypyruvate + L-Glutamate (R04173, EC 2.6.1.52). Catalysed by phosphoserine aminotransferase: 129787343.
3. O-Phospho-L-serine => L-Serine. O-Phospho-L-serine + H2O <=> L-Serine + Orthophosphate (R00582, EC 3.1.3.3). Catalysed by phosphoserine phosphatase: aay (129796564).

[Citrate cycle, first carbon oxidation, oxaloacetate => 2-oxoglutarate (module M00010, complete in this genome)]
1. Oxaloacetate + Acetyl-CoA <=> Citrate. Citrate + CoA <=> Acetyl-CoA + H2O + Oxaloacetate (R00351, EC 2.3.3.1). Catalysed by citrate synthase: kdn (129796808).
2. Citrate => Isocitrate. Reaction R01325 then R01900 or R01324.
3. Isocitrate => 2-Oxoglutarate. Isocitrate + NADP+ <=> Oxalosuccinate + NADPH + H+ (R01899, EC 1.1.1.42). Catalysed by isocitrate dehydrogenase: 129787167. Then: Oxalosuccinate <=> 2-Oxoglutarate + CO2 (R00268, EC 1.1.1.42). Catalysed by isocitrate dehydrogenase: 129787167. Alternatively: Isocitrate + NADP+ <=> 2-Oxoglutarate + CO2 + NADPH + H+ (R00267, EC 1.1.1.42). Catalysed by isocitrate dehydrogenase: 129787167. Alternatively: Isocitrate + NAD+ <=> 2-Oxoglutarate + CO2 + NADH + H+ (R00709, EC 1.1.1.41). Catalysed by isocitrate dehydrogenase (NAD+): Idh3b (129786105).

[Reductive pentose phosphate cycle (Calvin cycle) (module M00165, partly present)]
1. CO2 + D-Ribulose 1,5-bisphosphate => 3-Phospho-D-glycerate. Reaction R00024.
2. 3-Phospho-D-glycerate <=> 3-Phospho-D-glyceroyl phosphate. Reaction R01512 (Pgk), as in step 7 of module M00001.
3. 3-Phospho-D-glyceroyl phosphate <=> D-Glyceraldehyde 3-phosphate. Reaction R01061 (129789725), as in step 6 of module M00001.
4. D-Glyceraldehyde 3-phosphate <=> Glycerone phosphate. Reaction R01015 (Tpi), as in step 5 of module M00001.
5. D-Glyceraldehyde 3-phosphate + Glycerone phosphate <=> D-Fructose 1,6-bisphosphate. Reaction R01068 (Ald1), as in step 4 of module M00001.
6. D-Fructose 1,6-bisphosphate => D-Fructose 6-phosphate. D-Fructose 1,6-bisphosphate + H2O <=> D-Fructose 6-phosphate + Orthophosphate (R00762, EC 3.1.3.11). Catalysed by fructose-1,6-bisphosphatase I: fbp (129790724).
7. D-Fructose 6-phosphate + D-Glyceraldehyde 3-phosphate <=> D-Erythrose 4-phosphate + D-Xylulose 5-phosphate. Reaction R01067 (129797518), as in step 8 of module M00004.
8. D-Erythrose 4-phosphate + Glycerone phosphate => Sedoheptulose 1,7-bisphosphate. Sedoheptulose 1,7-bisphosphate <=> Glycerone phosphate + D-Erythrose 4-phosphate (R01829, EC 4.1.2.13). Catalysed by fructose-bisphosphate aldolase, class I: Ald1.
9. From the product of step 7: D-Erythrose 4-phosphate + D-Fructose 6-phosphate <=> Sedoheptulose 7-phosphate + D-Glyceraldehyde 3-phosphate. Reaction R08575 (Taldo), as in step 7 of module M00004.
10. From the product of step 8: Sedoheptulose 1,7-bisphosphate => Sedoheptulose 7-phosphate. Reaction R01845.
11. Sedoheptulose 7-phosphate + D-Glyceraldehyde 3-phosphate <=> D-Ribose 5-phosphate + D-Xylulose 5-phosphate. Reaction R01641 (129797518), as in step 6 of module M00004.
12. D-Ribose 5-phosphate <=> D-Ribulose 5-phosphate. Reaction R01056 (Rpi), as in step 5 of module M00004.
13. From the product of step 11: D-Xylulose 5-phosphate <=> D-Ribulose 5-phosphate. Reaction R01529 (Rpe), as in step 4 of module M00004.
14. D-Ribulose 5-phosphate => D-Ribulose 1,5-bisphosphate. Reaction R01523.

[Photorespiration (module M00532, partly present)]
1. D-Ribulose 1,5-bisphosphate => 2-Phosphoglycolate + 3-Phospho-D-glycerate. Reaction R03140.
2. 2-Phosphoglycolate => Glycolate. Reaction R01334.
3. Glycolate + Oxygen <=> Glyoxylate + Hydrogen peroxide (R00475, EC 1.1.3.15). Catalysed by (S)-2-hydroxy-acid oxidase: 129790343.
4. Hydrogen peroxide => Oxygen. 2 Hydrogen peroxide <=> Oxygen + 2 H2O (R00009, EC 1.11.1.6). Catalysed by catalase: 129794197.
5. From the product of step 3: Glyoxylate + L-Glutamate => 2-Oxoglutarate + Glycine. Glycine + 2-Oxoglutarate <=> Glyoxylate + L-Glutamate (R00372, EC 2.6.1.44). Catalysed by alanine-glyoxylate transaminase / (R)-3-amino-2-methylpropionate-pyruvate transaminase: 129794626.
Alternative to step 5: Glyoxylate => Glycine. L-Alanine + Glyoxylate <=> Pyruvate + Glycine (R00369, EC 2.6.1.44). Catalysed by alanine-glyoxylate transaminase / (R)-3-amino-2-methylpropionate-pyruvate transaminase: 129794626.
6. Glycine => L-Serine. 5,10-Methylenetetrahydrofolate + Glycine + H2O <=> Tetrahydrofolate + L-Serine (R00945, EC 2.1.2.1). Catalysed by glycine hydroxymethyltransferase: Shmt (129788406).
7. L-Serine + Glyoxylate => Hydroxypyruvate + Glycine. Reaction R00588.
8. Hydroxypyruvate => D-Glycerate. Reaction R01388 or R01392.
9. D-Glycerate => 3-Phospho-D-glycerate. Reaction R01514.
10. From the product of step 7: Glycine => Ammonia. Reaction R01221 (129794950, 129794906, 129796147, ppl), as in step 4 of module M00621.

[Further reactions]
Crotonoyl-CoA <=> (S)-3-Hydroxybutanoyl-CoA. (S)-3-Hydroxybutanoyl-CoA <=> Crotonoyl-CoA + H2O (R03026, EC 4.2.1.17). Catalysed by enoyl-CoA hydratase: Echs1.
Pyruvate => Oxaloacetate. ATP + Pyruvate + HCO3- <=> ADP + Orthophosphate + Oxaloacetate (R00344, EC 6.4.1.1). Catalysed by pyruvate carboxylase: PCB (129786637).
D-Glycerate => 2-Phospho-D-glycerate. D-Glycerate + ATP <=> 2-Phospho-D-glycerate + ADP (R08572, EC 2.7.1.165). Catalysed by glycerate 2-kinase: 129791337.
Oxaloacetate <=> L-Aspartate. L-Aspartate + 2-Oxoglutarate <=> Oxaloacetate + L-Glutamate (R00355, EC 2.6.1.1). Catalysed by aspartate aminotransferase, mitochondrial: 129789687.
Pyruvate <=> L-Alanine. L-Alanine + 2-Oxoglutarate <=> Pyruvate + L-Glutamate (R00258, EC 2.6.1.2). Catalysed by alanine transaminase: 129790239.
Acetate => Acetyl-CoA. ATP + Acetate + CoA <=> AMP + Diphosphate + Acetyl-CoA (R00235, EC 6.2.1.1). Catalysed by acetyl-CoA synthetase: AcCoAS (129793058).
Glycerone => Glycerone phosphate. ATP + Glycerone <=> ADP + Glycerone phosphate (R01011, EC 2.7.1.29). Catalysed by triose/dihydroxyacetone kinase / FAD-AMP lyase (cyclizing): 129792730.
D-Ribose 5-phosphate <=> 5-Phospho-alpha-D-ribose 1-diphosphate. ATP + D-Ribose 5-phosphate <=> AMP + 5-Phospho-alpha-D-ribose 1-diphosphate (R01049, EC 2.7.6.1). Catalysed by ribose-phosphate pyrophosphokinase: Prps (129792122).
2-Oxoglutarate <=> L-Glutamate. L-Glutamate + NADP+ + H2O <=> 2-Oxoglutarate + Ammonia + NADPH + H+ (R00248, EC 1.4.1.3). Catalysed by glutamate dehydrogenase (NAD(P)+): Gdh (129787396).
Pyruvate => Acetyl-CoA. Pyruvate + CoA + NAD+ <=> Acetyl-CoA + CO2 + NADH + H+ (R00209, EC 1.2.1.104). Catalysed by pyruvate dehydrogenase E1 component subunit alpha: 129797612; pyruvate dehydrogenase E1 component subunit beta: Pdhb (129787672); dihydrolipoyl dehydrogenase: 129794906; pyruvate dehydrogenase E2 component (dihydrolipoyllysine-residue acetyltransferase): muc (129791050).
Butanoyl-CoA => Crotonoyl-CoA. Butanoyl-CoA + FAD <=> FADH2 + Crotonoyl-CoA (R01175, EC 1.3.3.6). Catalysed by acyl-CoA oxidase: 129788988, ACOX1.
2-Oxoglutarate => Succinyl-CoA. 2-Oxoglutarate + CoA + NAD+ <=> Succinyl-CoA + CO2 + NADH + H+ (R08549, EC 1.2.1.105). Catalysed by 2-oxoglutarate dehydrogenase E1 component: Nc73EF; dihydrolipoyl dehydrogenase: 129794906; 2-oxoglutarate dehydrogenase E2 component (dihydrolipoamide succinyltransferase): 129790701.
alpha-D-Glucose 6-phosphate <=> beta-D-Fructose 6-phosphate (R02740, EC 5.3.1.9). Catalysed by glucose-6-phosphate isomerase: Pgi.
L-Serine => Ammonia + Pyruvate. L-Serine <=> Pyruvate + Ammonia (R00220, EC 4.3.1.19). Catalysed by threonine dehydratase: 129787175.
Formaldehyde => Formate. S-Formylglutathione + H2O <=> Formate + Glutathione (R00527, EC 3.1.2.12). Catalysed by S-formylglutathione hydrolase: 129787220.
Formaldehyde => Formate. S-(Hydroxymethyl)glutathione + NAD+ <=> S-Formylglutathione + NADH + H+ (R06983, EC 1.1.1.284). Catalysed by S-(hydroxymethyl)glutathione dehydrogenase / alcohol dehydrogenase: Fdh (129793529).

[Modules complete in this genome]
Serine biosynthesis, glycerate-3P => serine (M00020)
Citrate cycle, first carbon oxidation, oxaloacetate => 2-oxoglutarate (M00010)
Citrate cycle, second carbon oxidation, 2-oxoglutarate => oxaloacetate (M00011)
Glycolysis, core module involving three-carbon compounds (M00002)
Pentose phosphate pathway (Pentose phosphate cycle) (M00004)
PRPP biosynthesis, ribose-5P => PRPP (M00005)
Pentose phosphate pathway, oxidative phase, glucose-6P => ribulose-5P (M00006)
Glycolysis (Embden-Meyerhof pathway), glucose => pyruvate (M00001)
Pentose phosphate pathway, non-oxidative phase, fructose-6P => ribose-5P (M00007)
Malonate semialdehyde pathway, propanoyl-CoA => acetyl-CoA (M00013)
Glycine cleavage system (M00621)
Pyruvate oxidation, pyruvate => acetyl-CoA (M00307)
